L_lactis_310 (DriesClose/Validation-PaRMMoSaHN): glucosinolate biosynthesis from trihomomethionine
Organism: an organism or community that the file does not name
7 reactions and 3 genes.

- H2O + L-Cysteine => H+ + Pyruvate + NH3 + H2S in the cytosol. L-Cysteine hydrogen-sulfide-lyase (deaminating; pyruvate-forming) (EC 4.4.1.1, 4.2.1.15), encoded by MAHDIM_00730 or MAHDIM_04655 or MAHDIM_11165.
- H2O + L-Cystine <=> Pyruvate + NH3 + Thiocysteine in the cytosol. L-Cystine L-Cysteine-lyase (deaminating) (EC 4.4.1.1, 4.2.1.15), encoded by MAHDIM_00730 or MAHDIM_04655 or MAHDIM_11165.
- H2O + Cystathionine => Pyruvate + NH3 + Homocysteine in the cytosol. Cystathionine L-homocysteine-lyase (deaminating) (EC 4.4.1.13, 4.4.1.6, 4.4.1.8), encoded by MAHDIM_00730 or MAHDIM_04655.
- H2O + Selenocystathionine => Pyruvate + NH3 + Selenohomocysteine in the cytosol. Selenocystathionine L-homocysteine-lyase (deaminating) (EC 4.4.1.13, 4.4.1.6, 4.4.1.8), encoded by MAHDIM_00730 or MAHDIM_04655.
- H2O + H+ + S-Alkyl-L-cysteine => Pyruvate + NH3 + Alkyl thiol in the cytosol. S-Alkyl-L-cysteine alkylthiol-lyase (deaminating) (EC 4.4.1.13, 4.4.1.6, 4.4.1.8), encoded by MAHDIM_00730 or MAHDIM_04655.
- H2O + H+ + S-Aryl-L-cysteine => Pyruvate + NH3 + RSH in the cytosol. RS-CH2-CH(NH3+)COO- thiol-lyase (deaminating) (EC 4.4.1.13, 4.4.1.6, 4.4.1.8), encoded by MAHDIM_00730 or MAHDIM_04655.
- H2O + (2R)-2-azaniumyl-4-{[(2R)-2-azaniumyl-2-carboxylatoethyl]sulfanyl}butanoate => Pyruvate + NH3 + Homocysteine in the cytosol. L-cystathionine L-homocysteine-lyase (deaminating; pyruvate-forming) (EC 4.4.1.13, 4.4.1.6, 4.4.1.8), encoded by MAHDIM_00730 or MAHDIM_04655.